De Novo Triacylglycerol Biosynthesis TG(a-25:0/17:0/i-20:0) (SMP0107073, PW108114)

Organism: Rattus norvegicus
Category: Metabolic

Description
A triglyceride (TG, triacylglycerol, TAG, or triacylglyceride) is an ester derived from glycerol and three fatty acids. Triglycerides are the main constituents of body fat in humans and other animals, as well as vegetable fat. They are also present in the blood to enable the bidirectional transference of adipose fat and blood glucose from the liver, and are a major component of human skin oils (Wikipedia). De novo biosynthesis of triglycerides is also known as the phosphatidic acid pathway, and it is mainly associated with the liver and adipose tissue. All membrane-localized enzymes are coloured dark green in the image. First, dihydroxyacetone phosphate (or glycerone phosphate) from glycolysis is used by the cytosolic enzyme glycerol-3-phosphate dehydrogenase [NAD(+)] to synthesize sn-glycerol 3-phosphate. Second, the mitochondrial outer membrane enzyme glycerol-3-phosphate acyltransferase esterifies an acyl-group to the sn-1 position of sn-glycerol 3-phosphate to form 1-acyl-sn-glycerol 3-phosphate (lysophosphatidic acid or LPA). The next three steps are localized to the endoplasmic reticulum membrane. The enzyme 1-acyl-sn-glycerol-3-phosphate acyltransferase converts LPA into phosphatidic acid (1,2-diacyl-sn-glycerol 3-phosphate) by esterifying an acyl-group to the sn-2 position of the glycerol backbone. Next, magnesium-dependent phosphatidate phosphatase catalyzes the conversion of phosphatidic acid into diacylglycerol. Last, the enzyme diacylglycerol O-acyltransferase synthesizes triacylglycerol from diacylglycerol and a fatty acyl-CoA.

Reactions and transport
1. NADH + Dihydroxyacetone phosphate + Hydrogen Ion => NAD + Glycerol 3-phosphate; enzyme: Glycerol-3-phosphate dehydrogenase [NAD(+)], cytoplasmic (Gpd1l)
2. Anteisopentacosanoyl-CoA + Glycerol 3-phosphate => Coenzyme A + LPA(a-25:0/0:0); enzyme: Glycerol-3-phosphate acyltransferase 2, mitochondrial (Gpat2)
3. Transport: LPA(a-25:0/0:0) [Mitochondrial Outer Membrane] => LPA(a-25:0/0:0) [Endoplasmic Reticulum Membrane]
4. LPA(a-25:0/0:0) + Heptadecanoyl-CoA => Coenzyme A + PA(a-25:0/17:0); enzyme: 1-acylglycerol-3-phosphate O-acyltransferase 1
5. Water + PA(a-25:0/17:0) => DG(a-25:0/17:0/0:0) + Phosphate; enzyme: Lipin 2
6. DG(a-25:0/17:0/0:0) + Isoeicosanoyl-CoA => Coenzyme A + TG(a-25:0/17:0/i-20:0); enzyme: Diacylglycerol O-acyltransferase (Dgat1)

Linked pathways
Glycolysis via Dihydroxyacetone phosphate

Proteins
Glycerol-3-phosphate dehydrogenase [NAD(+)] (Gpd1l, D3ZAP9); Glycerol-3-phosphate acyltransferase 2, mitochondrial (Gpat2, D3ZI76); 1-acylglycerol-3-phosphate O-acyltransferase 1; Lipin 2; Diacylglycerol O-acyltransferase 1 (Dgat1, Q9ERM3)

Metabolites
Anteisopentacosanoyl-CoA; Coenzyme A; DG(a-25:0/17:0/0:0); Dihydroxyacetone phosphate; Glycerol 3-phosphate; Heptadecanoyl-CoA; Hydrogen Ion; Isoeicosanoyl-CoA; LPA(a-25:0/0:0); NAD; NADH; PA(a-25:0/17:0); Phosphate; TG(a-25:0/17:0/i-20:0); Water